Glycine, serine and threonine metabolism - Francisella tularensis subsp. holarctica 425
KEGG pathway ftz00260
Organism: Francisella tularensis subsp. holarctica 425 (Prokaryotes > Bacteria > other Gammaproteobacteria > Francisella)
Genes are placed on KEGG's reference pathway by orthology. The organism may not use every step.
Class: Metabolism > Amino acid metabolism

Serine is derived from 3-phospho-D-glycerate, an intermediate of glycolysis, and glycine is derived from serine. Threonine is an essential amino acid, which animals cannot synthesize. In bacteria and plants, threonine is derived from aspartate.

[Threonine biosynthesis, aspartate => homoserine => threonine (module M00018, complete in this genome)]
1. L-Aspartate => 4-Phospho-L-aspartate. ATP + L-Aspartate <=> ADP + 4-Phospho-L-aspartate (R00480, EC 2.7.2.4). Catalysed by bifunctional aspartokinase / homoserine dehydrogenase 1: CH68_530.
2. 4-Phospho-L-aspartate => L-Aspartate 4-semialdehyde. L-Aspartate 4-semialdehyde + Orthophosphate + NADP+ <=> 4-Phospho-L-aspartate + NADPH + H+ (R02291, EC 1.2.1.11). Catalysed by aspartate-semialdehyde dehydrogenase: asd (CH68_529).
3. L-Aspartate 4-semialdehyde <=> L-Homoserine. L-Homoserine + NAD+ <=> L-Aspartate 4-semialdehyde + NADH + H+ (R01773, EC 1.1.1.3). Catalysed by bifunctional aspartokinase / homoserine dehydrogenase 1: CH68_530. Alternatively: L-Homoserine + NADP+ <=> L-Aspartate 4-semialdehyde + NADPH + H+ (R01775, EC 1.1.1.3). Catalysed by bifunctional aspartokinase / homoserine dehydrogenase 1: CH68_530.
4. L-Homoserine => O-Phospho-L-homoserine. ATP + L-Homoserine <=> ADP + O-Phospho-L-homoserine (R01771, EC 2.7.1.39). Catalysed by homoserine kinase: CH68_531.
5. O-Phospho-L-homoserine => L-Threonine. O-Phospho-L-homoserine + H2O <=> L-Threonine + Orthophosphate (R01466, EC 4.2.3.1). Catalysed by threonine synthase: thrC (CH68_532), CH68_977.

[Serine biosynthesis, glycerate-3P => serine (module M00020, complete in this genome)]
1. 3-Phospho-D-glycerate <=> 3-Phosphonooxypyruvate. 3-Phospho-D-glycerate + NAD+ <=> 3-Phosphonooxypyruvate + NADH + H+ (R01513, EC 1.1.1.95). Catalysed by D-3-phosphoglycerate dehydrogenase / 2-oxoglutarate reductase: CH68_771.
2. 3-Phosphonooxypyruvate <=> O-Phospho-L-serine. O-Phospho-L-serine + 2-Oxoglutarate <=> 3-Phosphonooxypyruvate + L-Glutamate (R04173, EC 2.6.1.52). Catalysed by phosphoserine aminotransferase: CH68_1092.
3. O-Phospho-L-serine => L-Serine. O-Phospho-L-serine + H2O <=> L-Serine + Orthophosphate (R00582, EC 3.1.3.3). Catalysed by phosphoserine phosphatase: CH68_1454.

[Glycine cleavage system (module M00621, complete in this genome)]
1. Glycine + Lipoylprotein <=> [Protein]-S8-aminomethyldihydrolipoyllysine + CO2 (R03425, EC 1.4.4.2). Catalysed by glycine cleavage system P protein (glycine dehydrogenase) subunit 1: CH68_514; glycine cleavage system P protein (glycine dehydrogenase) subunit 2: CH68_515.
2. [Protein]-S8-aminomethyldihydrolipoyllysine + Tetrahydrofolate <=> Dihydrolipoylprotein + 5,10-Methylenetetrahydrofolate + Ammonia (R04125, EC 2.1.2.10). Catalysed by glycine cleavage system T protein (aminomethyltransferase): gcvT (CH68_512).
3. Dihydrolipoylprotein => Lipoylprotein. Dihydrolipoylprotein + NAD+ <=> Lipoylprotein + NADH + H+ (R03815, EC 1.8.1.4). Catalysed by dihydrolipoyl dehydrogenase: lpdA (CH68_331).
4. From the substrate of step 2: Glycine + Tetrahydrofolate => Ammonia + 5,10-Methylenetetrahydrofolate. Glycine + Tetrahydrofolate + NAD+ <=> 5,10-Methylenetetrahydrofolate + Ammonia + CO2 + NADH + H+ (R01221, EC 1.4.1.27). Catalysed by glycine cleavage system P protein (glycine dehydrogenase) subunit 1: CH68_514; glycine cleavage system P protein (glycine dehydrogenase) subunit 2: CH68_515; dihydrolipoyl dehydrogenase: lpdA; glycine cleavage system T protein (aminomethyltransferase): gcvT; glycine cleavage system H protein: gcvH (CH68_1532), gcvH (CH68_513).

[Further reactions]
* Glycine <=> L-Serine. 5,10-Methylenetetrahydrofolate + Glycine + H2O <=> Tetrahydrofolate + L-Serine (R00945, EC 2.1.2.1). Catalysed by glycine hydroxymethyltransferase: CH68_760.
* L-Serine => Pyruvate. L-Serine <=> Pyruvate + Ammonia (R00220, EC 4.3.1.17). Catalysed by L-serine dehydratase: CH68_1441.
* Glycine <=> L-2-Amino-3-oxobutanoic acid. Acetyl-CoA + Glycine <=> CoA + L-2-Amino-3-oxobutanoic acid (R00371, EC 2.3.1.29). Catalysed by glycine C-acetyltransferase: kbl (CH68_1648).
* L-Threonine => L-2-Amino-3-oxobutanoic acid. L-Threonine + NAD+ <=> L-2-Amino-3-oxobutanoic acid + NADH + H+ (R01465, EC 1.1.1.103). Catalysed by threonine 3-dehydrogenase: tdh (CH68_1649).
* L-Serine => Phosphatidylserine. CDP-diacylglycerol + L-Serine <=> CMP + Phosphatidylserine (R01800, EC 2.7.8.8). Catalysed by CDP-diacylglycerol---serine O-phosphatidyltransferase: CH68_348.
* L-Serine => L-Tryptophan. L-Serine + Indoleglycerol phosphate <=> L-Tryptophan + D-Glyceraldehyde 3-phosphate + H2O (R02722, EC 4.2.1.20). Catalysed by tryptophan synthase alpha chain: trpA (CH68_92); tryptophan synthase beta chain: trpB (CH68_93).
* D-Glycerate => 2-Phospho-D-glycerate. D-Glycerate + ATP <=> 2-Phospho-D-glycerate + ADP (R08572, EC 2.7.1.165). Catalysed by glycerate 2-kinase: CH68_1584.
* 2-Phospho-D-glycerate <=> 3-Phospho-D-glycerate (R01518, EC 5.4.2.12). Catalysed by 2,3-bisphosphoglycerate-independent phosphoglycerate mutase: gpmI (CH68_1617).

[Compounds on the reference map, across all species]
CO2; Ammonia; Pyruvate; Glycine; Glyoxylate; L-Aspartate; L-Serine; L-Tryptophan; L-Cysteine; Tetrahydrofolate; 2-Oxobutanoate; Choline; 5,10-Methylenetetrahydrofolate; Hydroxypyruvate; L-Threonine; 3-Phospho-D-glycerate; Sarcosine; D-Glycerate; L-Homoserine; Creatine; 5-Aminolevulinate; L-Aspartate 4-semialdehyde; Methylglyoxal; Betaine aldehyde; Guanidinoacetate; 2-Phospho-D-glycerate; Betaine; D-Serine; 1,3-Diaminopropane; O-Phospho-L-serine; N,N-Dimethylglycine; O-Phospho-L-homoserine; [Protein]-S8-aminomethyldihydrolipoyllysine; Aminoacetone; Lipoylprotein; L-Cystathionine; Phosphatidylserine; Dihydrolipoylprotein; 4-Phospho-L-aspartate; (R)-1-Aminopropan-2-ol; 3-Phosphonooxypyruvate; L-2,4-Diaminobutanoate; L-2-Amino-3-oxobutanoic acid; L-Allothreonine; Ectoine; N(gamma)-Acetyldiaminobutyrate; 5-Hydroxyectoine; N(alpha)-Acetyl-L-2,4-diaminobutyrate

[Modules complete in this genome]
* Serine biosynthesis, glycerate-3P => serine (M00020)
* Threonine biosynthesis, aspartate => homoserine => threonine (M00018)
* Glycine cleavage system (M00621)

[Related pathways]
* Glycolysis / Gluconeogenesis; Citrate cycle (TCA cycle); Purine metabolism; Alanine, aspartate and glutamate metabolism; Cysteine and methionine metabolism; Valine, leucine and isoleucine biosynthesis; Lysine biosynthesis; Arginine and proline metabolism; Cyanoamino acid metabolism; D-Amino acid metabolism; Glycerophospholipid metabolism; Pyruvate metabolism; Glyoxylate and dicarboxylate metabolism; Propanoate metabolism; Methane metabolism; Porphyrin metabolism; Sulfur metabolism
